One subsystem of EMBL GEMs Lactobacillus jensenii SNUV360, a genome-scale metabolic model of Lactobacillus jensenii SNUV360: 73 reactions and 67 genes.
The model file names no subsystems; reactions are grouped by the subsystem or pathway that their identifiers have in BiGG, VMH, KEGG or MetaCyc, so a group may be only a fragment of its pathway.

- H+ [extracellular space] + 2 Hydroxymethyl phenol [extracellular space] ⇌ H+ [cytosol] + 2 Hydroxymethyl phenol [cytosol]. 2  hydroxymethyl phenol transport inout via proton symport, no gene assigned.
- H+ [extracellular space] + 6-Phospho-D-gluconate [extracellular space] ⇌ 6-Phospho-D-gluconate [cytosol] + H+ [cytosol]. 6 Phospho D gluconate transport inout via proton symport, no gene assigned.
- L Arabinitol [extracellular space] ⇌ L Arabinitol [cytosol]. L arabinitol transport via passive diffusion, no gene assigned.
- L-Arabinose [extracellular space] + H+ [extracellular space] ⇌ L-Arabinose [cytosol] + H+ [cytosol]. L-arabinose transport via proton symport, encoded by BUE77_RS02665.
- Phosphoenolpyruvate [cytosol] + Arbutin [extracellular space] → Arbutin 6-phosphate [cytosol] + Pyruvate [cytosol]. Arbutin transport via PEPPyr PTS, encoded by ptsP and BUE77_RS01365 and BUE77_RS03035.
- ATP [cytosol] + Cadmium [cytosol] + H2O [cytosol] → ADP [cytosol] + H+ [cytosol] + Phosphate [cytosol] + Cadmium [extracellular space]. Cadmium transport out via ABC system (EC 3.6.3.46), encoded by BUE77_RS00975.
- Cadmium [cytosol] + H+ [extracellular space] + Potassium [extracellular space] → H+ [cytosol] + Potassium [cytosol] + Cadmium [extracellular space]. Cadminum transport out via antiport, encoded by BUE77_RS02080.
- ATP [cytosol] + H2O [cytosol] + Cellulose (n=6 repeating units) [extracellular space] → ADP [cytosol] + H+ [cytosol] + Phosphate [cytosol] + Cellulose (n=6 repeating units) [cytosol]. Oligo-cellulose (6) transport via ABC system, no gene assigned.
- Phosphoenolpyruvate [cytosol] + Cellobiose [extracellular space] → Pyruvate [periplasm] + 6pgg c [cytosol]. Cellobiose transport via PEP:Pyr PTS, encoded by BUE77_RS00695.
- Citrate [extracellular space] + H+ [extracellular space] + Mn2+ [extracellular space] → Citrate [cytosol] + H+ [cytosol] + Mn2+ [cytosol]. Citrate transport in via Mn complex, no gene assigned.
- CoA [extracellular space] ⇌ CoA [cytosol]. COAt, no gene assigned.
- Cytosine [extracellular space] + H+ [extracellular space] → Cytosine [cytosol] + H+ [cytosol]. Cytosine transport in via proton symport, encoded by WP_006585080.1.
- ATP [cytosol] + Cu2+ [cytosol] + H2O [cytosol] → ADP [cytosol] + H+ [cytosol] + Phosphate [cytosol] + Cu2+ [extracellular space]. Copper export via ATPase (EC 3.6.3.4), encoded by BUE77_RS03430.
- ATP [cytosol] + H2O [cytosol] + L-Cysteine [extracellular space] → ADP [cytosol] + L-Cysteine [cytosol] + H+ [cytosol] + Phosphate [cytosol]. L-cysteine transport via ABC system (EC 3.6.3.21), no gene assigned.
- D-Alanine [extracellular space] + H+ [extracellular space] ⇌ D-Alanine [cytosol] + H+ [cytosol]. D-alanine transport via proton symport, encoded by BUE77_RS07365 or BUE77_RS04100.
- Dodecanoate (n-C12:0) [periplasm] + H+ [periplasm] → Dodecanoate (n-C12:0) [cytosol] + H+ [cytosol]. Dodecanoate transport via proton symport, no gene assigned.
- H+ [extracellular space] + Dextrin [extracellular space] → H+ [cytosol] + Dextrin [cytosol]. Dextrin transport in via proton symport, no gene assigned.
- Dihydroxyacetone [extracellular space] ⇌ Dihydroxyacetone [cytosol]. Dihydroxyacetone transport via facilitated diffusion, no gene assigned.
- H+ [extracellular space] + D-Serine [extracellular space] ⇌ H+ [cytosol] + D-Serine [cytosol]. D-serine transport via proton symport, encoded by BUE77_RS07365 or BUE77_RS04100.
- ATP [cytosol] + H2O [cytosol] + Fe2+ [extracellular space] → ADP [cytosol] + Fe2+ [cytosol] + H+ [cytosol] + Phosphate [cytosol]. Iron (II) transport via ABC system, encoded by era or ychF.
- H+ [extracellular space] + Folate [extracellular space] ⇌ H+ [cytosol] + Folate [cytosol]. Folate transport via proton simport, no gene assigned.
- Phosphoenolpyruvate [cytosol] + D-Fructose [extracellular space] → D-Fructose 1-phosphate [cytosol] + Pyruvate [cytosol]. D-fructose transport via PEP:Pyr PTS, encoded by BUE77_RS07695 or (ptsP and BUE77_RS07695 and BUE77_RS03035).
- D-Galactose [extracellular space] + H+ [extracellular space] → D-Galactose [cytosol] + H+ [cytosol]. D galactose transport in via proton symport, encoded by BUE77_RS02665.
- Phosphoenolpyruvate [cytosol] + D-Glucosamine [extracellular space] → D-Glucosamine 6-phosphate [cytosol] + Pyruvate [cytosol]. D-glucosamine transport via PEP:Pyr PTS, encoded by ptsP and BUE77_RS07910 and BUE77_RS03035.
- Phosphoenolpyruvate [cytosol] + D-Glucose [extracellular space] → D-Glucose 6-phosphate [cytosol] + Pyruvate [cytosol]. D-glucose transport via PEP:Pyr PTS, encoded by (BUE77_RS04035 and BUE77_RS07910) or (ptsP and BUE77_RS07910 and BUE77_RS03035).
- ATP [cytosol] + H2O [cytosol] + L-Glutamine [extracellular space] → ADP [cytosol] + L-Glutamine [cytosol] + H+ [cytosol] + Phosphate [cytosol]. L-glutamine transport via ABC system (EC 3.6.3.21), encoded by (BUE77_RS02650 and BUE77_RS02640 and WP_080543089.1) or (BUE77_RS02795 and BUE77_RS02790 and BUE77_RS02785 and BUE77_RS02800).
- ATP [cytosol] + H2O [cytosol] + L-Glutamate [extracellular space] → ADP [cytosol] + L-Glutamate [cytosol] + H+ [cytosol] + Phosphate [cytosol]. L-glutamate transport via ABC system (EC 3.6.3.21), encoded by BUE77_RS00280 and BUE77_RS00275.
- L-Glutamate [extracellular space] + H+ [extracellular space] ⇌ L-Glutamate [cytosol] + H+ [cytosol]. L glutamate transport via proton symport  reversible, encoded by BUE77_RS02700.
- L-Glutamate [extracellular space] + Sodium [extracellular space] → L-Glutamate [cytosol] + Sodium [cytosol]. Na+/glutamate symport, encoded by BUE77_RS02700.
- ATP [cytosol] + H2O [cytosol] + Glycerol 3-phosphate [extracellular space] → ADP [cytosol] + Glycerol 3-phosphate [cytosol] + H+ [cytosol] + Phosphate [cytosol]. Sn-Glycerol 3-phosphate transport via ABC system (EC 3.6.3.20), encoded by BUE77_RS02815 and BUE77_RS07505 and BUE77_RS07500.
- Glycerol [extracellular space] → Glycerol [cytosol]. Glycerol transport via uniport (facilitated diffusion), encoded by BUE77_RS05195.
- H+ [periplasm] + Hexadecanoate (n-C16:0) [periplasm] → H+ [cytosol] + Hexadecanoate (n-C16:0) [cytosol]. Hexadecanoate transport via proton symport, no gene assigned.
- ATP [cytosol] + H2O [cytosol] + L-Histidine [extracellular space] → ADP [cytosol] + H+ [cytosol] + L-Histidine [cytosol] + Phosphate [cytosol]. L-histidine transport via ABC system (EC 3.6.3.21), no gene assigned.
- H+ [extracellular space] + Hydroquinone [extracellular space] ⇌ H+ [cytosol] + Hydroquinone [cytosol]. Hydroquinone transport inout via proton symport, no gene assigned.
- H+ [extracellular space] + L-Isoleucine [extracellular space] ⇌ H+ [cytosol] + L-Isoleucine [cytosol]. L isoleucine reversible transport via proton symport, encoded by brnQ.
- H+ [extracellular space] + Myo-Inositol [extracellular space] ⇌ H+ [cytosol] + Myo-Inositol [cytosol]. Inositol transport in via proton symport, encoded by BUE77_RS02670.
- Phosphoenolpyruvate [cytosol] + Lactose [extracellular space] → Pyruvate [cytosol] + Lactose-6-phosphate [cytosol]. Lactose transport via PEP:Pyr PTS, encoded by WP_006584678.1 and BUE77_RS05050.
- H+ [extracellular space] + L-Leucine [extracellular space] ⇌ H+ [cytosol] + L-Leucine [cytosol]. L leucine reversible transport via proton symport, encoded by brnQ.
- ATP [cytosol] + H2O [cytosol] + Maltose [extracellular space] → ADP [cytosol] + H+ [cytosol] + Maltose [cytosol] + Phosphate [cytosol]. Maltose transport via ABC system (EC 3.6.3.19), encoded by BUE77_RS01165 and BUE77_RS01160 and BUE77_RS01155.
- ATP [cytosol] + H2O [cytosol] + Maltoheptaose [extracellular space] → ADP [cytosol] + H+ [cytosol] + Maltoheptaose [cytosol] + Phosphate [cytosol]. MALTHPabc, no gene assigned.
- Phosphoenolpyruvate [cytosol] + Maltose [extracellular space] → Maltose 6'-phosphate [cytosol] + Pyruvate [cytosol]. Maltose transport via PEP:Pyr PTS, encoded by ptsP and BUE77_RS07925 and BUE77_RS03035.
- ATP [cytosol] + H2O [cytosol] + L-Methionine [extracellular space] → ADP [cytosol] + H+ [cytosol] + L-Methionine [cytosol] + Phosphate [cytosol]. L-methionine transport via ABC system, encoded by BUE77_RS04155 and BUE77_RS04150 and BUE77_RS04160.
- ATP [cytosol] + H2O [cytosol] + Magnesium [extracellular space] → ADP [cytosol] + H+ [cytosol] + Magnesium [cytosol] + Phosphate [cytosol]. Magnesium transport via ABC system (EC 3.6.3.2), encoded by BUE77_RS05620 or BUE77_RS07480.
- 4 H+ [cytosol] + Sodium [cytosol] + NADH [cytosol] + Ubiquinone-8 [cytosol] → NAD+ [cytosol] + Ubiquinol-8 [cytosol] + 3 H+ [periplasm] + Sodium [periplasm]. NADH: quinone oxidoreductas, NQR-type, no gene assigned.
- Sodium [cytosol] + 2 H+ [extracellular space] → 2 H+ [cytosol] + Sodium [extracellular space]. Sodium proton antiporter (H:NA is 2), encoded by BUE77_RS04580.
- H+ [periplasm] + Octadecanoate (n-C18:0) [periplasm] → H+ [cytosol] + Octadecanoate (n-C18:0) [cytosol]. Octadecanoate transport via proton symport, no gene assigned.
- H+ [periplasm] + Octadecenoate (n-C18:1) [periplasm] → H+ [cytosol] + Octadecenoate (n-C18:1) [cytosol]. Octadecenoate transport via proton symport, no gene assigned.
- H+ [extracellular space] + L-Phenylalanine [extracellular space] ⇌ H+ [cytosol] + L-Phenylalanine [cytosol]. L phenylalanine reversible transport via proton symport, no gene assigned.
- ATP [cytosol] + H2O [cytosol] + Phosphate [extracellular space] → ADP [cytosol] + H+ [cytosol] + 2 Phosphate [cytosol]. Phosphate transport via ABC system (EC 3.6.3.27), encoded by pstB or (pstB and pstA and pstC and BUE77_RS02715).
- ATP [cytosol] + H2O [cytosol] + D-Ribose [extracellular space] → ADP [cytosol] + H+ [cytosol] + Phosphate [cytosol] + D-Ribose [cytosol]. D-ribose transport via ABC system (EC 3.6.3.17), encoded by rbsU and rbsD.
- H+ [extracellular space] + Riboflavin [extracellular space] → H+ [cytosol] + Riboflavin [cytosol]. Riboflavin transport in via proton symport, encoded by BUE77_RS05480.
- Phosphoenolpyruvate [cytosol] + Salicin [extracellular space] → Pyruvate [cytosol] + Salicin 6-phosphate [cytosol]. Salicin transport via PEP:Pyr PTS, encoded by ptsP and BUE77_RS01365 and BUE77_RS03035.
- H+ [extracellular space] + L-Serine [extracellular space] ⇌ H+ [cytosol] + L-Serine [cytosol]. L serine reversible transport via proton symport, encoded by BUE77_RS07365 or BUE77_RS04100.
- H+ [extracellular space] + Shikimate [extracellular space] ⇌ H+ [cytosol] + Shikimate [cytosol]. SKMt2, no gene assigned.
- ATP [cytosol] + H2O [cytosol] + Spermidine [extracellular space] → ADP [cytosol] + H+ [cytosol] + Phosphate [cytosol] + Spermidine [cytosol]. Spermidine transport via ABC system (EC 3.6.3.31), encoded by BUE77_RS03390 and BUE77_RS03380 and BUE77_RS03375 and BUE77_RS03385.
- Sulfur [extracellular space] ⇌ Sulfur [cytosol]. Sulfur diffusion, spontaneous (no gene).
- Phosphoenolpyruvate [cytosol] + Sucrose [extracellular space] → Pyruvate [cytosol] + Sucrose 6-phosphate [cytosol]. Sucrose transport via PEP:Pyr PTS, encoded by BUE77_RS03820 or (ptsP and BUE77_RS06810 and BUE77_RS03035).
- ATP [cytosol] + H2O [cytosol] + Sulfate [extracellular space] → ADP [cytosol] + H+ [cytosol] + Phosphate [cytosol] + Sulfate [cytosol]. Sulfate transport via ABC system (EC 3.6.3.25), no gene assigned.
- Succinate [cytosol] + L-tartrate [extracellular space] ⇌ L-tartrate [cytosol] + Succinate [extracellular space]. Tartrate/succinate antiporter, no gene assigned.
- H+ [extracellular space] + Thymine [extracellular space] ⇌ H+ [cytosol] + Thymine [cytosol]. Thymine transport inout via proton symport, no gene assigned.
- H+ [extracellular space] + L-Threonine [extracellular space] ⇌ H+ [cytosol] + L-Threonine [cytosol]. L threonine reversible transport via proton symport, no gene assigned.
- H+ [extracellular space] + L-Tryptophan [extracellular space] ⇌ H+ [cytosol] + L-Tryptophan [cytosol]. L tryptophan reversible transport via proton symport, no gene assigned.
- H+ [periplasm] + Tetradecanoate (n-C14:0) [periplasm] → H+ [cytosol] + Tetradecanoate (n-C14:0) [cytosol]. Tetradecanoate transport via proton symport, no gene assigned.
- H+ [extracellular space] + Uracil [extracellular space] → H+ [cytosol] + Uracil [cytosol]. Uracil transport in via proton symport, encoded by BUE77_RS02705.
- H+ [extracellular space] + Urate [extracellular space] ⇌ H+ [cytosol] + Urate [cytosol]. Urate permease, encoded by BUE77_RS01590.
- H+ [extracellular space] + L-Valine [extracellular space] ⇌ H+ [cytosol] + L-Valine [cytosol]. L valine reversible transport via proton symport, encoded by brnQ.
- H+ [extracellular space] + Xanthine [extracellular space] → H+ [cytosol] + Xanthine [cytosol]. Xanthine transport in via proton symport, encoded by BUE77_RS01590.
- ATP [cytosol] + Calcium [cytosol] + H2O [cytosol] → ADP [cytosol] + H+ [cytosol] + Phosphate [cytosol] + Calcium [extracellular space]. Calcium efflux  via ABC system (EC 3.6.3, 3.6.3.8), encoded by BUE77_RS07255.
- Calcium [extracellular space] + Citrate [extracellular space] + H+ [extracellular space] → Calcium [cytosol] + Citrate [cytosol] + H+ [cytosol]. Citrate transport in via Ca complex, encoded by BUE77_RS01510.
- ATP [cytosol] + H2O [cytosol] + Co2+ [extracellular space] → ADP [cytosol] + Co2+ [cytosol] + H+ [cytosol] + Phosphate [cytosol]. Cobalt transport via ABC system, encoded by BUE77_RS02020 and BUE77_RS02015 and BUE77_RS02010.
- Co2+ [cytosol] ⇌ Co2+ [extracellular space]. Cobalt (Co+2) transport via diffusion (extracellular to cytoplasm), no gene assigned.
- Zinc [cytosol] + H+ [extracellular space] + Potassium [extracellular space] → H+ [cytosol] + Potassium [cytosol] + Zinc [extracellular space]. Zinc transport out via antiport, encoded by BUE77_RS02080.
- ATP [cytosol] + H2O [cytosol] + Zinc [extracellular space] → ADP [cytosol] + H+ [cytosol] + Phosphate [cytosol] + Zinc [cytosol]. Zinc transport via ABC system (EC 3.6.3.5), encoded by BUE77_RS03465 and BUE77_RS07685 and BUE77_RS07680.

Genes: BUE77_RS02665, ptsP, BUE77_RS01365, BUE77_RS03035, BUE77_RS07255, BUE77_RS00975, BUE77_RS02080, BUE77_RS00695, BUE77_RS01510, BUE77_RS02020, BUE77_RS02015, BUE77_RS02010, WP_006585080.1, BUE77_RS03430, BUE77_RS07365, BUE77_RS04100, era, ychF, BUE77_RS07695, BUE77_RS07910, BUE77_RS04035, BUE77_RS02650, BUE77_RS02640, WP_080543089.1, BUE77_RS02795, BUE77_RS02790, BUE77_RS02785, BUE77_RS02800, BUE77_RS00280, BUE77_RS00275, BUE77_RS02700, BUE77_RS02815, BUE77_RS07505, BUE77_RS07500, BUE77_RS05195, brnQ, BUE77_RS02670, WP_006584678.1, BUE77_RS05050, BUE77_RS01165, BUE77_RS01160, BUE77_RS01155, BUE77_RS07925, BUE77_RS04155, BUE77_RS04150, BUE77_RS04160, BUE77_RS05620, BUE77_RS07480, BUE77_RS04580, pstB, pstA, pstC, BUE77_RS02715, rbsU, rbsD, BUE77_RS05480, BUE77_RS03390, BUE77_RS03380, BUE77_RS03375, BUE77_RS03385, BUE77_RS03820, BUE77_RS06810, BUE77_RS02705, BUE77_RS01590, BUE77_RS03465, BUE77_RS07685, BUE77_RS07680

Subsystem: Transport